halo_keggmodel_10 (Halo-GEM): Pentose phosphate pathway
Organism: an organism that the file does not name
26 reactions and 33 genes.

1. D-Ribose 1,5-phosphomutase (R01057), EC 5.4.2.2, 5.4.2.7
   alpha-D-Ribose 1-phosphate <=> D-Ribose 5-phosphate  (system)
   Genes: g0542 or g2440 or g2889
   Note: Included by getKEGGModelFromOrganism (using HMMs)

2. ATP:D-ribose-5-phosphate diphosphotransferase (R01049), EC 2.7.6.1
   ATP + D-Ribose 5-phosphate <=> AMP + 5-Phospho-alpha-D-ribose 1-diphosphate  (system)
   Genes: g3159
   Note: Included by getKEGGModelFromOrganism (using HMMs)

3. D-ribose-5-phosphate aldose-ketose-isomerase (R01056), EC 5.3.1.6
   D-Ribose 5-phosphate <=> D-Ribulose 5-phosphate  (system)
   Genes: g1947
   Note: Included by getKEGGModelFromOrganism (using HMMs)

4. D-Ribulose-5-phosphate 3-epimerase (R01529), EC 5.1.3.1
   D-Ribulose 5-phosphate <=> D-Xylulose 5-phosphate  (system)
   Genes: g3197
   Note: Included by getKEGGModelFromOrganism (using HMMs)

5. sedoheptulose-7-phosphate:D-glyceraldehyde-3-phosphate glycolaldehyde transferase (R01641), EC 2.2.1.1
   D-Glyceraldehyde 3-phosphate + Sedoheptulose 7-phosphate <=> D-Ribose 5-phosphate + D-Xylulose 5-phosphate  (system)
   Genes: g1982
   Note: Included by getKEGGModelFromOrganism (using HMMs)

6. beta-D-Fructose 6-phosphate:D-glyceraldehyde-3-phosphate glycolaldehyde transferase (R01830), EC 2.2.1.1
   D-Glyceraldehyde 3-phosphate + beta-D-Fructose 6-phosphate <=> D-Xylulose 5-phosphate + D-Erythrose 4-phosphate  (system)
   Genes: g1982
   Note: Included by getKEGGModelFromOrganism (using HMMs)

7. sedoheptulose-7-phosphate:D-glyceraldehyde-3-phosphate glyceronetransferase (R01827), EC 2.2.1.2
   D-Glyceraldehyde 3-phosphate + Sedoheptulose 7-phosphate <=> D-Erythrose 4-phosphate + beta-D-Fructose 6-phosphate  (system)
   Genes: g3263
   Note: Included by getKEGGModelFromOrganism (using HMMs)

8. diphosphate:beta-D-fructose-6-phosphate 1-phosphotransferase (R02073), EC 2.7.1.90
   Diphosphate + beta-D-Fructose 6-phosphate <=> Orthophosphate + beta-D-Fructose 1,6-bisphosphate  (system)
   Genes: g0074
   Note: Included by getKEGGModelFromOrganism (using HMMs)

9. beta-D-fructose-1,6-bisphosphate D-glyceraldehyde-3-phosphate-lyase (glycerone-phosphate-forming) (R01070), EC 4.1.2.13
   beta-D-Fructose 1,6-bisphosphate <=> Glycerone phosphate + D-Glyceraldehyde 3-phosphate  (system)
   Genes: g1977
   Note: Included by getKEGGModelFromOrganism (using HMMs)

10. 2-deoxy-D-ribose-5-phosphate acetaldehyde-lyase (D-glyceraldehyde-3-phosphate-forming) (R01066), EC 4.1.2.4
   2-Deoxy-D-ribose 5-phosphate <=> Acetaldehyde + D-Glyceraldehyde 3-phosphate  (system)
   Genes: g2891
   Note: Included by getKEGGModelFromOrganism (using HMMs)

11. 2-dehydro-3-deoxy-6-phospho-D-gluconate D-glyceraldehyde-3-phosphate-lyase (pyruvate-forming) (R05605), EC 4.1.2.14, 4.1.2.55
   2-Dehydro-3-deoxy-6-phospho-D-gluconate <=> Pyruvate + D-Glyceraldehyde 3-phosphate  (system)
   Genes: g3429
   Note: Included by getKEGGModelFromOrganism (using HMMs)

12. ATP:D-fructose-6-phosphate 1-phosphotransferase (R04779), EC 2.7.1.11
   ATP + beta-D-Fructose 6-phosphate <=> ADP + beta-D-Fructose 1,6-bisphosphate  (system)
   Genes: g0074
   Note: Included by getKEGGModelFromOrganism (using HMMs)

13. alpha-D-Glucose 6-phosphate ketol-isomerase (R02740), EC 5.3.1.9
   alpha-D-Glucose 6-phosphate <=> beta-D-Fructose 6-phosphate  (system)
   Genes: g3393 or g0457
   Note: Included by getKEGGModelFromOrganism (using HMMs)

14. D-arabino-hex-3-ulose-6-phosphate isomerase (R09780), EC 5.3.1.27
   D-arabino-Hex-3-ulose 6-phosphate <=> beta-D-Fructose 6-phosphate  (system)
   Genes: g1009 or g1831 or g1513 or g2735
   Note: Included by getKEGGModelFromOrganism (using HMMs)

15. beta-D-Glucose:NAD+ 1-oxoreductase (R01520), EC 1.1.1.47
   NAD+ + beta-D-Glucose <=> NADH + H+ + D-Glucono-1,5-lactone  (system)
   Genes: g2736 or g3283 or g0091 or g2084 or g2512 or g1723
   Note: Included by getKEGGModelFromOrganism (using HMMs)

16. beta-D-Glucose:NADP+ 1-oxoreductase (R01521), EC 1.1.1.47
   NADP+ + beta-D-Glucose <=> NADPH + H+ + D-Glucono-1,5-lactone  (system)
   Genes: g2736 or g3283 or g0091 or g2084 or g2512 or g1723
   Note: Included by getKEGGModelFromOrganism (using HMMs)

17. D-glucose:ubiquinone oxidoreductase (R06620), EC 1.1.5.2
   D-Glucose + Ubiquinone <=> D-Glucono-1,5-lactone + Ubiquinol  (system)
   Genes: g2799
   Note: Included by getKEGGModelFromOrganism (using HMMs)

18. 2-amino-2-deoxy-D-gluconate ammonia-lyase (isomerizing; 2-dehydro-3-deoxy-D-gluconate-forming) (R01544), EC 4.3.1.9
   2-Amino-2-deoxy-D-gluconate => Ammonia + 2-Dehydro-3-deoxy-D-gluconate  (system)
   Genes: g1295
   Note: Included by getKEGGModelFromOrganism (using HMMs)

19. ATP:D-Gluconate 6-phosphotransferase (R01737), EC 2.7.1.12
   ATP + D-Gluconic acid <=> ADP + 6-Phospho-D-gluconate  (system)
   Genes: g2982
   Note: Included by getKEGGModelFromOrganism (using HMMs)

20. 6-Phospho-D-glucono-1,5-lactone lactonohydrolase (R02035), EC 3.1.1.31
   H2O + D-Glucono-1,5-lactone 6-phosphate <=> 6-Phospho-D-gluconate  (system)
   Genes: g3428
   Note: Included by getKEGGModelFromOrganism (using HMMs)

21. 6-Phospho-D-gluconate hydro-lyase(2-dehydro-3-deoxy-6-phospho-D-gluconate-forming) (R02036), EC 4.2.1.12
   6-Phospho-D-gluconate <=> H2O + 2-Dehydro-3-deoxy-6-phospho-D-gluconate  (system)
   Genes: g3434
   Note: Included by getKEGGModelFromOrganism (using HMMs)

22. alpha-D-Glucose 6-phosphate ketol-isomerase (R02739), EC 5.1.3.15, 5.3.1.9
   alpha-D-Glucose 6-phosphate <=> beta-D-Glucose 6-phosphate  (system)
   Genes: g3058 or g3393 or g0457
   Note: Included by getKEGGModelFromOrganism (using HMMs)

23. beta-D-glucose-6-phosphate:NADP+ 1-oxoreductase (R02736), EC 1.1.1.49, 1.1.1.363
   NADP+ + beta-D-Glucose 6-phosphate <=> NADPH + H+ + D-Glucono-1,5-lactone 6-phosphate  (system)
   Genes: g3427
   Note: Included by getKEGGModelFromOrganism (using HMMs)

24. beta-D-glucose-6-phosphate:NAD+ 1-oxidoreductase (R10907), EC 1.1.1.363, 1.1.1.388
   NAD+ + beta-D-Glucose 6-phosphate <=> NADH + H+ + D-Glucono-1,5-lactone 6-phosphate  (system)
   Genes: g3427
   Note: Included by getKEGGModelFromOrganism (using HMMs)

25. 2-deoxy-D-ribose 1-phosphate 1,5-phosphomutase (R02749), EC 5.4.2.7
   2-Deoxy-D-ribose 1-phosphate <=> 2-Deoxy-D-ribose 5-phosphate  (system)
   Genes: g2889
   Note: Included by getKEGGModelFromOrganism (using HMMs)

26. ATP:(R)-glycerate 2-phosphotransferase (R08572), EC 2.7.1.165
   ATP + D-Glycerate <=> ADP + 2-Phospho-D-glycerate  (system)
   Genes: g1238 or g3358
   Note: Included by getKEGGModelFromOrganism (using HMMs)